Organism: Mus musculus
Category: Metabolic
Propagated by homology from PW039574

Summary:
A triglyceride (TG, triacylglycerol, TAG, or triacylglyceride) is an ester derived from glycerol and three fatty acids. Triglycerides are the main constituents of body fat in humans and other animals, as well as vegetable fat. They are also present in the blood to enable the bidirectional transference of adipose fat and blood glucose from the liver, and are a major component of human skin oils. (Wikipedia) De novo biosynthesis of triglycerides is also known as the phosphatidic acid pathway, and it is mainly associated with the liver and adipose tissue. All membrane-localized enzymes are coloured dark green in the image. First, dihydroxyacetone phosphate (or glycerone phosphate) from glycolysis is used by the cytosolic enzyme glycerol-3-phosphate dehydrogenase [NAD(+)] to synthesize sn-glycerol 3-phosphate. Second, the mitochondrial outer membrane enzyme glycerol-3-phosphate acyltransferase esterifies an acyl-group to the sn-1 position of sn-glycerol 3-phosphate to form 1-acyl-sn-glycerol 3-phosphate (lysophosphatidic acid or LPA). The next three steps are localized to the endoplasmic reticulum membrane. The enzyme 1-acyl-sn-glycerol-3-phosphate acyltransferase converts LPA into phosphatidic acid (1,2-diacyl-sn-glycerol 3-phosphate) by esterifying an acyl-group to the sn-2 position of the glycerol backbone. Next, magnesium-dependent phosphatidate phosphatase catalyzes the conversion of phosphatidic acid into diacylglycerol. Last, the enzyme diacylglycerol O-acyltransferase synthesizes triacylglycerol from diacylglycerol and a fatty acyl-CoA.

Reactions among these elements:
1. Dihydroxyacetone phosphate + NADH => Glycerol 3-phosphate + NAD; enzyme: Glycerol-3-phosphate dehydrogenase [NAD(+)], cytoplasmic (Gpd1)
2. Anteisoheneicosanoyl-CoA + Glycerol 3-phosphate => Coenzyme A + LysoPA(a-21:0/0:0); enzyme: Glycerol-3-phosphate acyltransferase (Gpam)
3. LysoPA(a-21:0/0:0) + Isoheneicosanoyl-CoA => Coenzyme A + PA(a-21:0/i-21:0); enzyme: 1-Acyl-sn-glycerol-3-phosphate acyltransferase (Agpat2)
4. PA(a-21:0/i-21:0) + Water => DG(a-21:0/i-21:0/0:0) + Phosphate; enzyme: Phosphatidate phosphatase (Lpin1)
5. DG(a-21:0/i-21:0/0:0) + Isoheptadecanoyl-CoA => TG(a-21:0/i-21:0/i-17:0) + Coenzyme A; enzyme: Diacylglycerol O-acyltransferase

Proteins:
Glycerol-3-phosphate dehydrogenase [NAD(+)], cytoplasmic (Gpd1, P13707)

Metabolites:
Anteisoheneicosanoyl-CoA; Coenzyme A; DG(a-21:0/i-21:0/0:0); Dihydroxyacetone phosphate; Glycerol 3-phosphate; Hydrogen Ion; Isoheneicosanoyl-CoA; Isoheptadecanoyl-CoA; LysoPA(a-21:0/0:0); NAD; NADH; PA(a-21:0/i-21:0); Phosphate; TG(a-21:0/i-21:0/i-17:0); Water

Pathway: De Novo Triacylglycerol Biosynthesis TG(a-21:0/i-21:0/i-17:0) (PW148333)